One subsystem of YL58 (AGStecher/OMM12-Resource), a genome-scale metabolic model of Blautia producta: 6 reactions and 1 gene.

1. 4-Coumarate:CoA ligase (AMP-forming), EC 6.2.1.12
   ATP + CoA + 4-Coumarate -> PPi + H+ + AMP + 4-Coumaroyl-CoA  (cytosol)
   Genes: QQQ94150_1

2. Caffeate:CoA ligase (AMP-forming), EC 6.2.1.12
   ATP + CoA + Caffeate -> PPi + H+ + AMP + Caffeoyl-CoA  (cytosol)
   Genes: QQQ94150_1

3. Ferulate:CoA ligase (AMP-forming), EC 6.2.1.34
   ATP + CoA + Ferulate -> PPi + H+ + AMP + Feruloyl-CoA  (cytosol)
   Genes: QQQ94150_1

4. Sinapate:CoA ligase (AMP-forming), EC 6.2.1.12
   ATP + CoA + Sinapate -> PPi + H+ + AMP + Sinapoyl-CoA  (cytosol)
   Genes: QQQ94150_1

5. trans-Cinnamate:CoA ligase (AMP-forming), EC 6.2.1.12
   ATP + CoA + (E)-Cinnamate -> PPi + H+ + AMP + Cinnamoyl-CoA  (cytosol)
   Genes: QQQ94150_1

6. 4-coumarate:CoA ligase (AMP-forming), EC 6.2.1.12
   ATP + CoA + 5-Hydroxyferulate -> PPi + AMP + 5-Hydroxyferuloyl-CoA  (cytosol)
   Genes: QQQ94150_1

Subsystem: hydroxycinnamate sugar acid ester biosynthesis